Pathway: Chlorocyclohexane and chlorobenzene degradation - Rhizobium sp. N731
KEGG pathway rhx00361
Organism: Rhizobium sp. N731 (Prokaryotes > Bacteria > Alphaproteobacteria > Rhizobium)
Projected from a reference pathway through KEGG orthologs, so not all of it need apply to this organism.
Class: Metabolism > Xenobiotics biodegradation and metabolism

Reactions
Chloroacetic acid => Glycolate. Chloroacetic acid + H2O <=> Glycolate + Hydrochloric acid (R05287, EC 3.8.1.2). Catalysed by 2-haloacid dehalogenase: AMK02_PD00297.
4-Chlorocatechol => 3-Chloro-cis,cis-muconate. 4-Chlorocatechol + Oxygen <=> 3-Chloro-cis,cis-muconate (R04258, EC 1.13.11.1). Catalysed by catechol 1,2-dioxygenase: AMK02_CH02369.
4-Chlorocatechol => 5-Chloro-2-hydroxymuconic semialdehyde. 4-Chlorocatechol + Oxygen <=> 5-Chloro-2-hydroxymuconic semialdehyde (R05406, EC 1.13.11.2). Catalysed by catechol 2,3-dioxygenase: AMK02_CH01275.
Tetrachlorocatechol => Tetrachloro-cis,cis-muconate. Tetrachlorocatechol + Oxygen <=> Tetrachloro-cis,cis-muconate (R09134, EC 1.13.11.1). Catalysed by catechol 1,2-dioxygenase: AMK02_CH02369.
